A KEGG organism pathway
Organism: Variovorax sp. PAMC 28711 (Prokaryotes > Bacteria > Betaproteobacteria > Variovorax)
Derived from the reference map by orthology, which does not show that the pathway is active here.

Reaction sequence 1:
(1) L-Aspartate => 4-Phospho-L-aspartate. ATP + L-Aspartate <=> ADP + 4-Phospho-L-aspartate (R00480, EC 2.7.2.4). Catalysed by aspartate kinase: AX767_18150.
(2) 4-Phospho-L-aspartate => L-Aspartate 4-semialdehyde. L-Aspartate 4-semialdehyde + Orthophosphate + NADP+ <=> 4-Phospho-L-aspartate + NADPH + H+ (R02291, EC 1.2.1.11). Catalysed by aspartate-semialdehyde dehydrogenase: AX767_15220.
(3) L-Aspartate 4-semialdehyde => (2S,4S)-4-Hydroxy-2,3,4,5-tetrahydrodipicolinate. L-Aspartate 4-semialdehyde + Pyruvate <=> (2S,4S)-4-Hydroxy-2,3,4,5-tetrahydrodipicolinate + H2O (R10147, EC 4.3.3.7). Catalysed by 4-hydroxy-tetrahydrodipicolinate synthase: AX767_02085, AX767_04560, AX767_12995, AX767_17395.
(4) (2S,4S)-4-Hydroxy-2,3,4,5-tetrahydrodipicolinate => 2,3,4,5-Tetrahydrodipicolinate. 2,3,4,5-Tetrahydrodipicolinate + NAD+ + H2O <=> (2S,4S)-4-Hydroxy-2,3,4,5-tetrahydrodipicolinate + NADH + H+ (R04198, EC 1.17.1.8). Catalysed by 4-hydroxy-tetrahydrodipicolinate reductase: AX767_11800. Alternatively: 2,3,4,5-Tetrahydrodipicolinate + NADP+ + H2O <=> (2S,4S)-4-Hydroxy-2,3,4,5-tetrahydrodipicolinate + NADPH + H+ (R04199, EC 1.17.1.8). Catalysed by 4-hydroxy-tetrahydrodipicolinate reductase: AX767_11800.
(5) 2,3,4,5-Tetrahydrodipicolinate => N-Succinyl-2-L-amino-6-oxoheptanedioate. Succinyl-CoA + 2,3,4,5-Tetrahydrodipicolinate + H2O <=> CoA + N-Succinyl-2-L-amino-6-oxoheptanedioate (R04365, EC 2.3.1.117). Catalysed by 2,3,4,5-tetrahydropyridine-2,6-dicarboxylate N-succinyltransferase: AX767_19385.
(6) N-Succinyl-2-L-amino-6-oxoheptanedioate <=> N-Succinyl-LL-2,6-diaminoheptanedioate. N-Succinyl-LL-2,6-diaminoheptanedioate + 2-Oxoglutarate <=> N-Succinyl-2-L-amino-6-oxoheptanedioate + L-Glutamate (R04475, EC 2.6.1.17). Catalysed by acetylornithine/N-succinyldiaminopimelate aminotransferase: AX767_15425; N-succinyldiaminopimelate aminotransferase: AX767_19390.
(7) N-Succinyl-LL-2,6-diaminoheptanedioate => LL-2,6-Diaminoheptanedioate. N-Succinyl-LL-2,6-diaminoheptanedioate + H2O <=> Succinate + LL-2,6-Diaminoheptanedioate (R02734, EC 3.5.1.18). Catalysed by succinyl-diaminopimelate desuccinylase: AX767_04285, AX767_19375.
(8) LL-2,6-Diaminoheptanedioate <=> meso-2,6-Diaminoheptanedioate (R02735, EC 5.1.1.7). Catalysed by diaminopimelate epimerase: AX767_07010.
(9) meso-2,6-Diaminoheptanedioate => L-Lysine. meso-2,6-Diaminoheptanedioate <=> L-Lysine + CO2 (R00451, EC 4.1.1.20). Catalysed by diaminopimelate decarboxylase: AX767_05655.

Further reactions:
- 2-Oxoadipate <=> L-2-Aminoadipate. L-2-Aminoadipate + 2-Oxoglutarate <=> 2-Oxoadipate + L-Glutamate (R01939, EC 2.6.1.39). Catalysed by 2-aminoadipate transaminase: AX767_13065, AX767_18695.
- meso-2,6-Diaminoheptanedioate => UDP-N-acetylmuramoyl-L-alanyl-gamma-D-glutamyl-meso-2,6-diaminopimelate. ATP + UDP-N-acetylmuramoyl-L-alanyl-D-glutamate + meso-2,6-Diaminoheptanedioate <=> ADP + Orthophosphate + UDP-N-acetylmuramoyl-L-alanyl-gamma-D-glutamyl-meso-2,6-diaminopimelate (R02788, EC 6.3.2.13). Catalysed by UDP-N-acetylmuramoyl-L-alanyl-D-glutamate--2,6-diaminopimelate ligase: AX767_06940.
- UDP-N-acetylmuramoyl-L-alanyl-gamma-D-glutamyl-meso-2,6-diaminopimelate => UDP-N-acetylmuramoyl-L-alanyl-D-glutamyl-6-carboxy-L-lysyl-D-alanyl-D-alanine. ATP + UDP-N-acetylmuramoyl-L-alanyl-gamma-D-glutamyl-meso-2,6-diaminopimelate + D-Alanyl-D-alanine <=> ADP + Orthophosphate + UDP-N-acetylmuramoyl-L-alanyl-D-glutamyl-6-carboxy-L-lysyl-D-alanyl-D-alanine (R04617, EC 6.3.2.10). Catalysed by UDP-N-acetylmuramoyl-tripeptide--D-alanyl-D-alanine ligase: AX767_06935.
- L-Homoserine <=> L-Aspartate 4-semialdehyde. L-Homoserine + NAD+ <=> L-Aspartate 4-semialdehyde + NADH + H+ (R01773, EC 1.1.1.3). Catalysed by homoserine dehydrogenase: AX767_17015.
- L-Homoserine <=> L-Aspartate 4-semialdehyde. L-Homoserine + NADP+ <=> L-Aspartate 4-semialdehyde + NADPH + H+ (R01775, EC 1.1.1.3). Catalysed by homoserine dehydrogenase: AX767_17015.

This pathway is Lysine biosynthesis - Variovorax sp. PAMC 28711.
KEGG pathway vaa00300
Class: Metabolism > Amino acid metabolism

Modules complete in this genome:
- Lysine biosynthesis, succinyl-DAP pathway, aspartate => lysine (M00016)
